One subsystem of CA1 (SystemsBioinformatics/pub-data), a genome-scale metabolic model of Pseudomonas putida KT2440: 13 reactions and 22 genes.
The model file names no subsystems; reactions are grouped by the subsystem or pathway that their identifiers have in BiGG, VMH, KEGG or MetaCyc, so a group may be only a fragment of its pathway.

1. Alanyl aminopeptidase (cys-gly), EC 3.4.13.18
   H2O + Cys-Gly → L-Cysteine + Glycine  (cytosol)
   Genes: PP_0842 or PP_0980 or PP_2017
   Note: BioCyc: META:RXN-6622
BioPath Reaction: RXN00091
MetaNetX (MNX) Equation: MNXR718
RHEA: 28783;28784;28785;28786
KEGG Reaction: R00899

2. Cysteine Desulfhydrase, EC 4.4.1.8
   H2O + L-Cysteine → Ammonium + Pyruvate + Hydrogen sulfide  (cytosol)
   Genes: PP_4348
   Note: MetaNetX (MNX) Equation: MNXR82085

3. Cysteine synthase, EC 2.5.1.65
   O-Acetyl-L-serine + Hydrogen sulfide → H+ + L-Cysteine + Acetate  (cytosol)
   Genes: PP_1113 or PP_1654 or PP_4571
   Note: BioCyc: META:ACSERLY-RXN
BioPath Reaction: RXN00245
MetaNetX (MNX) Equation: MNXR30965
KEGG Reaction: R00897
RHEA: 14829;14830;14831;14832
UniPathway Reaction: UCR00897;UER00200

4. Cysteine desulfurase
   L-Cysteine → L-Alanine + Sulfur  (cytosol)
   Genes: PP_0842
   Note: MetaNetX (MNX) Equation: MNXR82086

5. Cysteine transaminase, EC 2.6.1.3
   2-Oxoglutarate + L-Cysteine ⇌ L-Glutamate + Mercaptopyruvate  (cytosol)
   Genes: PP_3786
   Note: RHEA: 17441;17442;17443;17444
BioCyc: META:CYSTEINE-AMINOTRANSFERASE-RXN
MetaNetX (MNX) Equation: MNXR30967
KEGG Reaction: R00895

6. Sulfite reductase  NADPH2, EC 1.8.1.2
   3 H2O + 3 NADP+ + Hydrogen sulfide ⇌ 5 H+ + 3 NADPH + Sulfite  (cytosol)
   Genes: PP_4628
   Note: BioCyc: META:SULFITE-REDUCT-RXN
BioPath Reaction: RXN00531
MetaNetX (MNX) Equation: MNXR84247
KEGG Reaction: R00858
RHEA: 13801;13802;13803;13804
UniPathway Reaction: UCR00858;UER00207

7. Sulfate adenyltransferase, EC 2.7.7.4
   ATP + H2O + GTP + Sulfate → Phosphate + Diphosphate + GDP + Adenosine 5'-phosphosulfate  (cytosol)
   Genes: PP_0452 or PP_1431
   Note: MetaNetX (MNX) Equation: MNXR69878

8. Adenylyl-sulfate kinase, EC 2.7.1.25
   ATP + Adenosine 5'-phosphosulfate → ADP + H+ + 3'-Phosphoadenylyl sulfate  (cytosol)
   Genes: PP_3128
   Note: BioCyc: META:ADENYLYLSULFKIN-RXN
BioPath Reaction: RXN01225
MetaNetX (MNX) Equation: MNXR513
KEGG Reaction: R00509
RHEA: 24152;24153;24154;24155
UniPathway Reaction: UCR00509;UER00205

9. Phosphoadenylyl-sulfate reductase (thioredoxin), EC 1.8.4.8
   3'-Phosphoadenylyl sulfate + Reduced thioredoxin → 2 H+ + Adenosine 3',5'-bisphosphate + Sulfite + Oxidized thioredoxin  (cytosol)
   Genes: PP_0510 or PP_5215
   Note: BioCyc: META:1.8.4.8-RXN
KEGG Reaction: R02021
UniPathway Reaction: UCR02021;UER00206
MetaNetX (MNX) Equation: MNXR83571

10. 3',5'-bisphosphate nucleotidase, EC 3.1.3.7
   H2O + Adenosine 3',5'-bisphosphate → Phosphate + AMP  (cytosol)
   Genes: PP_0261
   Note: RHEA: 10040;10041;10042;10043
BioCyc: META:325-BISPHOSPHATE-NUCLEOTIDASE-RXN
MetaNetX (MNX) Equation: MNXR965
KEGG Reaction: R00188

11. Phosphoadenylyl-sulfate reductase (glutaredoxin), EC 1.8.4.8
   3'-Phosphoadenylyl sulfate + Glutaredoxin (reduced) → 2 H+ + Adenosine 3',5'-bisphosphate + Sulfite + Glutaredoxin (oxidized)  (cytosol)
   Genes: PP_1081 or PP_5054
   Note: MetaNetX (MNX) Equation: MNXR83572

12. Serine O-acetyltransferase, EC 2.3.1.30
   Acetyl-CoA + L-Serine ⇌ CoA + O-Acetyl-L-serine  (cytosol)
   Genes: PP_0228 or PP_0840 or PP_1110 or PP_3136
   Note: BioCyc: META:SERINE-O-ACETTRAN-RXN
BioPath Reaction: RXN01325
MetaNetX (MNX) Equation: MNXR4808
KEGG Reaction: R00586
RHEA: 24560;24561;24562;24563
UniPathway Reaction: UCR00586;UER00199

13. O-acetyl-L-serine sulfhydrylase, EC 2.5.1.47
   O-Acetyl-L-serine + Thiosulfate → Acetate + S-Sulfo-L-cysteine  (cytosol)
   Genes: PP_4366
   Note: RHEA: 30891;30892;30893;30894
BioCyc: META:SULFOCYS-RXN
MetaNetX (MNX) Equation: MNXR1354
KEGG Reaction: R03132

Genes: PP_3128, PP_0842, PP_0980, PP_2017, PP_0261, PP_4348, PP_1113, PP_1654, PP_4571, PP_3786, PP_0510, PP_5215, PP_1081, PP_5054, PP_0452, PP_1431, PP_0228, PP_0840, PP_1110, PP_3136, PP_4366, PP_4628

Subsystem: Cysteine Metabolism